Pantoea_sp_OXWO6B1 (RamanLab/Metabolic-Modelling-of-the-ISS-Microbiome): Transport, Inner Membrane
Organism: Pantoea sp. OXWO6B1
10 reactions and 1 gene.
The model file names no subsystems; reactions are grouped by the subsystem or pathway that their identifiers have in BiGG, VMH, KEGG or MetaCyc, so a group may be only a fragment of its pathway.

reaction | equation | compartment | EC | gene rule | PMID
nonpolar-amino-acid-transporting ATPase | H2O [cytosol] + ATP [cytosol] + L-Methionine [extracellular space] → ADP [cytosol] + Phosphate [cytosol] + L-Methionine [cytosol] + H+ [cytosol] | several | 3.6.3.22 | A6A26_22590 | -
D-methionine transport via ABC system | H2O [cytosol] + ATP [cytosol] + D-Methionine [extracellular space] → ADP [cytosol] + Phosphate [cytosol] + H+ [cytosol] + D-Methionine [cytosol] | several | 7.4.2.j | A6A26_22590 | -
Transport of deoxycytidine, extracellular | Deoxycytidine [extracellular space] + H+ [extracellular space] → H+ [cytosol] + Deoxycytidine [cytosol] | several | - | - | -
Cobinamide transport via ABC system | H2O [cytosol] + Cobinamide [extracellular space] + ATP [cytosol] → H+ [cytosol] + ADP [cytosol] + Phosphate [cytosol] + Cobinamide [cytosol] | several | 7.6.2.g | - | -
M-diaminopimelic acid ABC transport | meso-2,6-Diaminopimelate [extracellular space] + H2O [cytosol] + ATP [cytosol] → meso-2,6-Diaminopimelate [cytosol] + H+ [cytosol] + ADP [cytosol] + Phosphate [cytosol] | several | 7.4.2.- | - | -
deoxyguanosine transport in via proton symport | H+ [extracellular space] + Deoxyguanosine [extracellular space] → Deoxyguanosine [cytosol] + H+ [cytosol] | several | - | - | -
ethanolamine transport in/out via proton symport | H+ [extracellular space] + Aminoethanol [extracellular space] → H+ [cytosol] + Aminoethanol [cytosol] | several | 2.A.3.5.- | - | -
sucrose transport via PEP:Pyr PTS | Sucrose [extracellular space] + Phosphoenolpyruvate [cytosol] → 6-Phosphosucrose [cytosol] + Pyruvate [cytosol] | several | - | - | -
Branched chain amino acid:H+ symporter (Isoleucine) | L-Isoleucine [extracellular space] + H+ [extracellular space] → H+ [cytosol] + L-Isoleucine [cytosol] | several | - | - | -
L-valine transport in via proton symport | H+ [extracellular space] + L-Valine [extracellular space] → L-Valine [cytosol] + H+ [cytosol] | several | - | - | -